A KEGG organism pathway
Organism: Dermabacter vaginalis (Prokaryotes > Bacteria > Actinomycetota > Dermabacter)
Projected from a reference pathway through KEGG orthologs, so not all of it need apply to this organism.
Only part of this genome's gene assignments is listed here. (part 2 of 5)

## Reaction sequence 23 (genes listed for only part of it)
Step 2: Citrate <=> Isocitrate. Reaction R01325 (DAD186_11930), as in step 2 of reaction sequence 5. Then: Reaction R01900 (DAD186_11930), as in step 2 of reaction sequence 5. Alternatively: Reaction R01324 (DAD186_11930), as in step 2 of reaction sequence 5.
Step 3: Isocitrate <=> 2-Oxoglutarate. Reaction R01899 (DAD186_06990), as in step 3 of reaction sequence 5. Then: Reaction R00268 (DAD186_06990), as in step 3 of reaction sequence 5. Alternatively: Reaction R00267 (DAD186_06990), as in step 3 of reaction sequence 5.
Step 4: 2-Oxoglutarate + Enzyme N6-(lipoyl)lysine => [Dihydrolipoyllysine-residue succinyltransferase] S-succinyldihydrolipoyllysine. 2-Oxoglutarate + Thiamin diphosphate <=> 3-Carboxy-1-hydroxypropyl-ThPP + CO2 (R00621, EC 1.2.4.2). Catalysed by multifunctional 2-oxoglutarate metabolism enzyme: DAD186_13710. Then: 3-Carboxy-1-hydroxypropyl-ThPP + Enzyme N6-(lipoyl)lysine <=> [Dihydrolipoyllysine-residue succinyltransferase] S-succinyldihydrolipoyllysine + Thiamin diphosphate (R03316, EC 1.2.4.2). Catalysed by multifunctional 2-oxoglutarate metabolism enzyme: DAD186_13710. Alternatively: 2-Oxoglutarate + Enzyme N6-(lipoyl)lysine <=> [Dihydrolipoyllysine-residue succinyltransferase] S-succinyldihydrolipoyllysine + CO2 (R01700, EC 1.2.4.2). Catalysed by multifunctional 2-oxoglutarate metabolism enzyme: DAD186_13710.
Step 5: [Dihydrolipoyllysine-residue succinyltransferase] S-succinyldihydrolipoyllysine => Succinyl-CoA + Enzyme N6-(dihydrolipoyl)lysine. Succinyl-CoA + Enzyme N6-(dihydrolipoyl)lysine <=> CoA + [Dihydrolipoyllysine-residue succinyltransferase] S-succinyldihydrolipoyllysine (R02570, EC 2.3.1.61). Catalysed by multifunctional 2-oxoglutarate metabolism enzyme: DAD186_13710.
Step 6: Enzyme N6-(dihydrolipoyl)lysine <=> Enzyme N6-(lipoyl)lysine. Enzyme N6-(dihydrolipoyl)lysine + NAD+ <=> Enzyme N6-(lipoyl)lysine + NADH + H+ (R07618, EC 1.8.1.4). Catalysed by dihydrolipoyl dehydrogenase: DAD186_10570.
Step 7: Succinyl-CoA <=> Succinate. ATP + Succinate + CoA <=> ADP + Orthophosphate + Succinyl-CoA (R00405, EC 6.2.1.5). Catalysed by succinyl-CoA synthetase alpha subunit: DAD186_04190; succinyl-CoA synthetase beta subunit: DAD186_04180.
Step 8: Succinate <=> Fumarate. Reaction R02164.
Step 9: Fumarate <=> (S)-Malate. (S)-Malate <=> Fumarate + H2O (R01082, EC 4.2.1.2). Catalysed by fumarate hydratase, class II: DAD186_06050.
Step 10: (S)-Malate <=> Oxaloacetate. (S)-Malate + Quinone <=> Oxaloacetate + Hydroquinone (R00361, EC 1.1.5.4). Catalysed by malate dehydrogenase (quinone): DAD186_08740.

## Reaction sequence 24 (genes listed for only part of it)
Step 1: L-Aspartate <=> 4-Phospho-L-aspartate. ATP + L-Aspartate <=> ADP + 4-Phospho-L-aspartate (R00480, EC 2.7.2.4). Catalysed by aspartate kinase: DAD186_02380.
Step 2: 4-Phospho-L-aspartate <=> L-Aspartate 4-semialdehyde. L-Aspartate 4-semialdehyde + Orthophosphate + NADP+ <=> 4-Phospho-L-aspartate + NADPH + H+ (R02291, EC 1.2.1.11). Catalysed by aspartate-semialdehyde dehydrogenase: DAD186_02390.
Step 3: L-Aspartate 4-semialdehyde <=> (2S,4S)-4-Hydroxy-2,3,4,5-tetrahydrodipicolinate. L-Aspartate 4-semialdehyde + Pyruvate <=> (2S,4S)-4-Hydroxy-2,3,4,5-tetrahydrodipicolinate + H2O (R10147, EC 4.3.3.7). Catalysed by 4-hydroxy-tetrahydrodipicolinate synthase: DAD186_16440, DAD186_19900.
Step 4: (2S,4S)-4-Hydroxy-2,3,4,5-tetrahydrodipicolinate <=> 2,3,4,5-Tetrahydrodipicolinate. 2,3,4,5-Tetrahydrodipicolinate + NAD+ + H2O <=> (2S,4S)-4-Hydroxy-2,3,4,5-tetrahydrodipicolinate + NADH + H+ (R04198, EC 1.17.1.8). Catalysed by 4-hydroxy-tetrahydrodipicolinate reductase: DAD186_16490. Alternatively: 2,3,4,5-Tetrahydrodipicolinate + NADP+ + H2O <=> (2S,4S)-4-Hydroxy-2,3,4,5-tetrahydrodipicolinate + NADPH + H+ (R04199, EC 1.17.1.8). Catalysed by 4-hydroxy-tetrahydrodipicolinate reductase: DAD186_16490.
Step 5: 2,3,4,5-Tetrahydrodipicolinate <=> N-Succinyl-2-L-amino-6-oxoheptanedioate. Succinyl-CoA + 2,3,4,5-Tetrahydrodipicolinate + H2O <=> CoA + N-Succinyl-2-L-amino-6-oxoheptanedioate (R04365, EC 2.3.1.117). Catalysed by 2,3,4,5-tetrahydropyridine-2,6-dicarboxylate N-succinyltransferase: DAD186_07160.
Step 6: N-Succinyl-2-L-amino-6-oxoheptanedioate <=> N-Succinyl-LL-2,6-diaminoheptanedioate. Reaction R04475.
Step 7: N-Succinyl-LL-2,6-diaminoheptanedioate <=> LL-2,6-Diaminoheptanedioate. N-Succinyl-LL-2,6-diaminoheptanedioate + H2O <=> Succinate + LL-2,6-Diaminoheptanedioate (R02734, EC 3.5.1.18). Catalysed by succinyl-diaminopimelate desuccinylase: DAD186_07170, DAD186_18300.
Step 8: LL-2,6-Diaminoheptanedioate <=> meso-2,6-Diaminoheptanedioate (R02735, EC 5.1.1.7). Catalysed by diaminopimelate epimerase: DAD186_16300.
Step 9: meso-2,6-Diaminoheptanedioate <=> L-Lysine. meso-2,6-Diaminoheptanedioate <=> L-Lysine + CO2 (R00451, EC 4.1.1.20). Catalysed by diaminopimelate decarboxylase: DAD186_13600.

## Reaction sequence 25 (genes listed for only part of it)
Step 1: L-Glutamate <=> L-Glutamyl-tRNA(Glu). tRNA(Glu) + L-Glutamate + ATP <=> L-Glutamyl-tRNA(Glu) + Diphosphate + AMP (R05578, EC 6.1.1.17). Catalysed by glutamyl-tRNA synthetase: DAD186_01200, DAD186_12940.
Step 2: L-Glutamyl-tRNA(Glu) <=> (S)-4-Amino-5-oxopentanoate. L-Glutamyl-tRNA(Glu) + NADPH + H+ <=> (S)-4-Amino-5-oxopentanoate + tRNA(Glu) + NADP+ (R04109, EC 1.2.1.70). Catalysed by glutamyl-tRNA reductase: DAD186_19250.
Step 3: (S)-4-Amino-5-oxopentanoate <=> 5-Aminolevulinate. 5-Aminolevulinate <=> (S)-4-Amino-5-oxopentanoate (R02272, EC 5.4.3.8). Catalysed by glutamate-1-semialdehyde 2,1-aminomutase: DAD186_19330.
Step 4: 5-Aminolevulinate <=> Porphobilinogen. 2 5-Aminolevulinate <=> Porphobilinogen + 2 H2O (R00036, EC 4.2.1.24). Catalysed by porphobilinogen synthase: DAD186_19320.
Step 5: Porphobilinogen <=> Hydroxymethylbilane. 4 Porphobilinogen + H2O <=> Hydroxymethylbilane + 4 Ammonia (R00084, EC 2.5.1.61). Catalysed by hydroxymethylbilane synthase: DAD186_19300.
Step 6: Hydroxymethylbilane <=> Uroporphyrinogen III. Hydroxymethylbilane <=> Uroporphyrinogen III + H2O (R03165, EC 4.2.1.75). Catalysed by uroporphyrinogen-III synthase: DAD186_09610, DAD186_19310.
Step 7: Uroporphyrinogen III <=> Coproporphyrinogen III. Uroporphyrinogen III <=> Coproporphyrinogen III + 4 CO2 (R03197, EC 4.1.1.37). Catalysed by uroporphyrinogen decarboxylase: DAD186_19260.
Step 8: Coproporphyrinogen III <=> Protoporphyrinogen IX. Reaction R03220 or R06895.
Step 9: Protoporphyrinogen IX <=> Protoporphyrin. Protoporphyrinogen IX + 3 Oxygen <=> Protoporphyrin + 3 Hydrogen peroxide (R03222, EC 1.3.3.4). Catalysed by protoporphyrinogen/coproporphyrinogen III oxidase: DAD186_19270.
Step 10: Protoporphyrin <=> Heme. Protoporphyrin + Fe2+ <=> Heme + 2 H+ (R00310, EC 4.98.1.1). Catalysed by protoporphyrin/coproporphyrin ferrochelatase: DAD186_19290.

## Reaction sequence 26 (genes listed for only part of it)
Step 1: GTP <=> 2,5-Diamino-6-(5-phospho-D-ribosylamino)pyrimidin-4(3H)-one. GTP + 4 H2O <=> Formate + 2,5-Diamino-6-(5-phospho-D-ribosylamino)pyrimidin-4(3H)-one + 2 Orthophosphate (R00425, EC 3.5.4.25). Catalysed by GTP cyclohydrolase II: DAD186_13920; 3,4-dihydroxy 2-butanone 4-phosphate synthase / GTP cyclohydrolase II: DAD186_13930.
Step 2: 2,5-Diamino-6-(5-phospho-D-ribosylamino)pyrimidin-4(3H)-one <=> 5-Amino-6-(5'-phosphoribosylamino)uracil. 2,5-Diamino-6-(5-phospho-D-ribosylamino)pyrimidin-4(3H)-one + H2O <=> 5-Amino-6-(5'-phosphoribosylamino)uracil + Ammonia (R03459, EC 3.5.4.26). Catalysed by diaminohydroxyphosphoribosylaminopyrimidine deaminase / 5-amino-6-(5-phosphoribosylamino)uracil reductase: DAD186_13950.
Step 3: 5-Amino-6-(5'-phosphoribosylamino)uracil <=> 5-Amino-6-(5'-phospho-D-ribitylamino)uracil. 5-Amino-6-(5'-phospho-D-ribitylamino)uracil + NADP+ <=> 5-Amino-6-(5'-phosphoribosylamino)uracil + NADPH + H+ (R03458, EC 1.1.1.193). Catalysed by diaminohydroxyphosphoribosylaminopyrimidine deaminase / 5-amino-6-(5-phosphoribosylamino)uracil reductase: DAD186_13950.
Step 4: 5-Amino-6-(5'-phospho-D-ribitylamino)uracil <=> 5-Amino-6-(1-D-ribitylamino)uracil. Reaction R07280.
Step 5: New starting compound: D-Ribulose 5-phosphate <=> L-3,4-Dihydroxybutan-2-one 4-phosphate. D-Ribulose 5-phosphate <=> L-3,4-Dihydroxybutan-2-one 4-phosphate + Formate (R07281, EC 4.1.99.12). Catalysed by 3,4-dihydroxy 2-butanone 4-phosphate synthase: DAD186_13930.
Step 6: 5-Amino-6-(1-D-ribitylamino)uracil + L-3,4-Dihydroxybutan-2-one 4-phosphate <=> 6,7-Dimethyl-8-(D-ribityl)lumazine. 5-Amino-6-(1-D-ribitylamino)uracil + L-3,4-Dihydroxybutan-2-one 4-phosphate <=> 6,7-Dimethyl-8-(D-ribityl)lumazine + 2 H2O + Orthophosphate (R04457, EC 2.5.1.78). Catalysed by 6,7-dimethyl-8-ribityllumazine synthase: DAD186_13910.
Step 7: 6,7-Dimethyl-8-(D-ribityl)lumazine <=> Riboflavin. 2 6,7-Dimethyl-8-(D-ribityl)lumazine <=> Riboflavin + 5-Amino-6-(1-D-ribitylamino)uracil (R00066, EC 2.5.1.9). Catalysed by riboflavin synthase: DAD186_13940.
Step 8: Riboflavin <=> FMN. ATP + Riboflavin <=> ADP + FMN (R00549, EC 2.7.1.26). Catalysed by riboflavin kinase / FMN adenylyltransferase: DAD186_16540.
Step 9: FMN <=> FAD. ATP + FMN <=> Diphosphate + FAD (R00161, EC 2.7.7.2). Catalysed by riboflavin kinase / FMN adenylyltransferase: DAD186_16540.

## Reaction sequence 27 (genes listed for only part of it)
Step 1: L-Glutamyl-tRNA(Glu) <=> (S)-4-Amino-5-oxopentanoate. Reaction R04109 (DAD186_19250), as in step 2 of reaction sequence 25.
Step 2: (S)-4-Amino-5-oxopentanoate <=> 5-Aminolevulinate. Reaction R02272 (DAD186_19330), as in step 3 of reaction sequence 25.
Step 3: 5-Aminolevulinate <=> Porphobilinogen. Reaction R00036 (DAD186_19320), as in step 4 of reaction sequence 25.
Step 4: Porphobilinogen <=> Hydroxymethylbilane. Reaction R00084 (DAD186_19300), as in step 5 of reaction sequence 25.
Step 5: Hydroxymethylbilane <=> Uroporphyrinogen III. Reaction R03165 (DAD186_09610, DAD186_19310), as in step 6 of reaction sequence 25.
Step 6: Uroporphyrinogen III <=> Coproporphyrinogen III. Reaction R03197 (DAD186_19260), as in step 7 of reaction sequence 25.
Step 7: Coproporphyrinogen III <=> Coproporphyrin III. Coproporphyrinogen III + 3 Oxygen <=> Coproporphyrin III + 3 Hydrogen peroxide (R04178, EC 1.3.3.15). Catalysed by protoporphyrinogen/coproporphyrinogen III oxidase: DAD186_19270.
Step 8: Coproporphyrin III <=> Fe-coproporphyrin III. Fe-coproporphyrin III + 2 H+ <=> Coproporphyrin III + Fe2+ (R11329, EC 4.99.1.9). Catalysed by protoporphyrin/coproporphyrin ferrochelatase: DAD186_19290.
Step 9: Fe-coproporphyrin III <=> Heme. Reaction R11522.

## Reaction sequence 28 (genes listed for only part of it)
Step 1: Chorismate <=> Isochorismate (R01717, EC 5.4.4.2). Catalysed by menaquinone-specific isochorismate synthase: DAD186_04840.
Step 2: Isochorismate <=> 2-Succinyl-5-enolpyruvyl-6-hydroxy-3-cyclohexene-1-carboxylate. Isochorismate + 2-Oxoglutarate <=> 2-Succinyl-5-enolpyruvyl-6-hydroxy-3-cyclohexene-1-carboxylate + CO2 (R08165, EC 2.2.1.9). Catalysed by 2-succinyl-5-enolpyruvyl-6-hydroxy-3-cyclohexene-1-carboxylate synthase: DAD186_04820.
Step 3: 2-Succinyl-5-enolpyruvyl-6-hydroxy-3-cyclohexene-1-carboxylate <=> (1R,6R)-6-Hydroxy-2-succinylcyclohexa-2,4-diene-1-carboxylate. Reaction R08166.
Step 4: (1R,6R)-6-Hydroxy-2-succinylcyclohexa-2,4-diene-1-carboxylate <=> 2-Succinylbenzoate. 2-Succinylbenzoate + H2O <=> (1R,6R)-6-Hydroxy-2-succinylcyclohexa-2,4-diene-1-carboxylate (R04031, EC 4.2.1.113). Catalysed by o-succinylbenzoate synthase: DAD186_04810.
Step 5: 2-Succinylbenzoate <=> 2-Succinylbenzoyl-CoA. ATP + 2-Succinylbenzoate + CoA <=> AMP + Diphosphate + 2-Succinylbenzoyl-CoA (R04030, EC 6.2.1.26). Catalysed by o-succinylbenzoate---CoA ligase: DAD186_04780.
Step 6: 2-Succinylbenzoyl-CoA <=> 1,4-Dihydroxy-2-naphthoyl-CoA. 2-Succinylbenzoyl-CoA <=> 1,4-Dihydroxy-2-naphthoyl-CoA + H2O (R07263, EC 4.1.3.36). Catalysed by naphthoate synthase: DAD186_04790.
Step 7: 1,4-Dihydroxy-2-naphthoyl-CoA <=> 1,4-Dihydroxy-2-naphthoate. Reaction R07262.
Step 8: 1,4-Dihydroxy-2-naphthoate + all-trans-Polyprenyl diphosphate <=> Demethylmenaquinol. all-trans-Polyprenyl diphosphate + 1,4-Dihydroxy-2-naphthoate <=> Demethylmenaquinol + Diphosphate + CO2 (R10757, EC 2.5.1.74). Catalysed by 1,4-dihydroxy-2-naphthoate polyprenyltransferase: DAD186_04770.
Step 9: Demethylmenaquinol <=> Menaquinol. Demethylmenaquinol + S-Adenosyl-L-methionine <=> Menaquinol + S-Adenosyl-L-homocysteine (R09736, EC 2.1.1.163). Catalysed by demethylmenaquinone methyltransferase / 2-methoxy-6-polyprenyl-1,4-benzoquinol methylase: DAD186_09170.

## Reaction sequence 29 (genes listed for only part of it)
Step 1: Phosphoenolpyruvate + D-Erythrose 4-phosphate <=> 2-Dehydro-3-deoxy-D-arabino-heptonate 7-phosphate. Phosphoenolpyruvate + D-Erythrose 4-phosphate + H2O <=> 2-Dehydro-3-deoxy-D-arabino-heptonate 7-phosphate + Orthophosphate (R01826, EC 2.5.1.54). Catalysed by 3-deoxy-7-phosphoheptulonate synthase: DAD186_12180.
Step 2: 2-Dehydro-3-deoxy-D-arabino-heptonate 7-phosphate <=> 3-Dehydroquinate. 2-Dehydro-3-deoxy-D-arabino-heptonate 7-phosphate <=> 3-Dehydroquinate + Orthophosphate (R03083, EC 4.2.3.4). Catalysed by 3-dehydroquinate synthase: DAD186_11530.
Step 3: 3-Dehydroquinate <=> 3-Dehydroshikimate. 3-Dehydroquinate <=> 3-Dehydroshikimate + H2O (R03084, EC 4.2.1.10). Catalysed by 3-dehydroquinate dehydratase I: DAD186_11380.
Step 4: 3-Dehydroshikimate <=> Shikimate. Reaction R02413.
Step 5: Shikimate <=> Shikimate 3-phosphate. ATP + Shikimate <=> ADP + Shikimate 3-phosphate (R02412, EC 2.7.1.71). Catalysed by shikimate kinase: DAD186_11540.
Step 6: Shikimate 3-phosphate <=> 5-O-(1-Carboxyvinyl)-3-phosphoshikimate. Phosphoenolpyruvate + Shikimate 3-phosphate <=> Orthophosphate + 5-O-(1-Carboxyvinyl)-3-phosphoshikimate (R03460, EC 2.5.1.19). Catalysed by 3-phosphoshikimate 1-carboxyvinyltransferase: DAD186_13770.
Step 7: 5-O-(1-Carboxyvinyl)-3-phosphoshikimate <=> Chorismate. 5-O-(1-Carboxyvinyl)-3-phosphoshikimate <=> Chorismate + Orthophosphate (R01714, EC 4.2.3.5). Catalysed by chorismate synthase: DAD186_11550.

## Reaction sequence 30
Step 1: Chorismate <=> Anthranilate. Chorismate + Ammonia <=> Anthranilate + Pyruvate + H2O (R00985, EC 4.1.3.27). Catalysed by anthranilate synthase component I: DAD186_11700. Alternatively: Chorismate + L-Glutamine <=> Anthranilate + Pyruvate + L-Glutamate (R00986, EC 4.1.3.27). Catalysed by anthranilate synthase component I: DAD186_11700.
Step 2: Anthranilate <=> N-(5-Phospho-D-ribosyl)anthranilate. N-(5-Phospho-D-ribosyl)anthranilate + Diphosphate <=> Anthranilate + 5-Phospho-alpha-D-ribose 1-diphosphate (R01073, EC 2.4.2.18). Catalysed by anthranilate phosphoribosyltransferase: DAD186_12220.
Step 3: N-(5-Phospho-D-ribosyl)anthranilate <=> 1-(2-Carboxyphenylamino)-1-deoxy-D-ribulose 5-phosphate (R03509, EC 5.3.1.24). Catalysed by phosphoribosyl isomerase A: DAD186_15910.
Step 4: 1-(2-Carboxyphenylamino)-1-deoxy-D-ribulose 5-phosphate <=> Indoleglycerol phosphate. 1-(2-Carboxyphenylamino)-1-deoxy-D-ribulose 5-phosphate <=> Indoleglycerol phosphate + CO2 + H2O (R03508, EC 4.1.1.48). Catalysed by indole-3-glycerol phosphate synthase: DAD186_11670.
Step 5: Indoleglycerol phosphate <=> L-Tryptophan. L-Serine + Indoleglycerol phosphate <=> L-Tryptophan + D-Glyceraldehyde 3-phosphate + H2O (R02722, EC 4.2.1.20). Catalysed by tryptophan synthase alpha chain: DAD186_11650; tryptophan synthase beta chain: DAD186_11660.

## Reaction sequence 31 (genes listed for only part of it)
Step 1: Acetyl-CoA <=> Acetoacetyl-CoA. Reaction R00238.
Step 2: Acetoacetyl-CoA + Acetyl-CoA <=> (S)-3-Hydroxy-3-methylglutaryl-CoA. (S)-3-Hydroxy-3-methylglutaryl-CoA + CoA <=> Acetyl-CoA + H2O + Acetoacetyl-CoA (R01978, EC 2.3.3.10). Catalysed by hydroxymethylglutaryl-CoA synthase: DAD186_12880.
Step 3: (S)-3-Hydroxy-3-methylglutaryl-CoA <=> (R)-Mevalonate. (R)-Mevalonate + CoA + 2 NADP+ <=> (S)-3-Hydroxy-3-methylglutaryl-CoA + 2 NADPH + 2 H+ (R02082, EC 1.1.1.34). Catalysed by hydroxymethylglutaryl-CoA reductase (NADPH): DAD186_12890.
Step 4: (R)-Mevalonate <=> (R)-5-Phosphomevalonate. ATP + (R)-Mevalonate <=> ADP + (R)-5-Phosphomevalonate (R02245, EC 2.7.1.36). Catalysed by mevalonate kinase: DAD186_12930.
Step 5: (R)-5-Phosphomevalonate <=> (R)-5-Diphosphomevalonate. ATP + (R)-5-Phosphomevalonate <=> ADP + (R)-5-Diphosphomevalonate (R03245, EC 2.7.4.2). Catalysed by phosphomevalonate kinase: DAD186_12910.
Step 6: (R)-5-Diphosphomevalonate <=> Isopentenyl diphosphate. ATP + (R)-5-Diphosphomevalonate <=> ADP + Orthophosphate + Isopentenyl diphosphate + CO2 (R01121, EC 4.1.1.33). Catalysed by diphosphomevalonate decarboxylase: DAD186_12920.
Step 7: Isopentenyl diphosphate <=> Dimethylallyl diphosphate (R01123, EC 5.3.3.2). Catalysed by isopentenyl-diphosphate Delta-isomerase: DAD186_12900.

## Reaction sequence 32 (genes listed for only part of it)
Step 1: L-Aspartate <=> 4-Phospho-L-aspartate. Reaction R00480 (DAD186_02380), as in step 1 of reaction sequence 24.
Step 2: 4-Phospho-L-aspartate <=> L-Aspartate 4-semialdehyde. Reaction R02291 (DAD186_02390), as in step 2 of reaction sequence 24.
Step 3: L-Aspartate 4-semialdehyde <=> L-Homoserine. Reaction R01773 or R01775.
Step 4: L-Homoserine <=> O-Succinyl-L-homoserine. Reaction R01777.
Step 5: O-Succinyl-L-homoserine <=> L-Cystathionine. Reaction R03260.
Step 6: From the product of step 3: L-Homoserine <=> O-Phospho-L-homoserine. ATP + L-Homoserine <=> ADP + O-Phospho-L-homoserine (R01771, EC 2.7.1.39). Catalysed by homoserine kinase: DAD186_13590.
Step 7: O-Phospho-L-homoserine <=> L-Cystathionine. Reaction R13363.
Step 8: L-Cystathionine <=> L-Homocysteine. L-Cystathionine + H2O <=> L-Homocysteine + Ammonia + Pyruvate (R01286, EC 4.4.1.13). Catalysed by cysteine-S-conjugate beta-lyase: DAD186_07990; cysteine-S-conjugate beta-lyase: DAD186_20070.
Step 9: L-Homocysteine <=> L-Methionine. 5-Methyltetrahydropteroyltri-L-glutamate + L-Homocysteine <=> Tetrahydropteroyltri-L-glutamate + L-Methionine (R04405, EC 2.1.1.14). Catalysed by 5-methyltetrahydropteroyltriglutamate--homocysteine methyltransferase: DAD186_08290.

## Reaction sequence 33 (genes listed for only part of it)
Step 1: D-Glucose 1-phosphate <=> ADP-glucose. ATP + D-Glucose 1-phosphate <=> Diphosphate + ADP-glucose (R00948, EC 2.7.7.27). Catalysed by glucose-1-phosphate adenylyltransferase: DAD186_11060.
Step 2: ADP-glucose <=> Amylose. Reaction R02421.
Step 3: Amylose <=> Starch (R02110, EC 2.4.1.18). Catalysed by 1,4-alpha-glucan branching enzyme: DAD186_13360.
Step 4: Starch <=> Maltodextrin. Starch + n H2O <=> (n+1) Maltodextrin (R11261, EC 3.2.1.68). Catalysed by isoamylase: DAD186_09350, DAD186_13340.
Step 5: Maltodextrin <=> 1-alpha-D-[(1->4)-alpha-D-Glucosyl](n-1)-alpha-D-glucopyranoside (R01824, EC 5.4.99.15). Catalysed by (1->4)-alpha-D-glucan 1-alpha-D-glucosylmutase: DAD186_09340.
Step 6: 1-alpha-D-[(1->4)-alpha-D-Glucosyl](n-1)-alpha-D-glucopyranoside <=> alpha,alpha-Trehalose. 1-alpha-D-[(1->4)-alpha-D-Glucosyl](n-1)-alpha-D-glucopyranoside + H2O <=> alpha,alpha-Trehalose + Maltodextrin (R11256, EC 3.2.1.141). Catalysed by maltooligosyltrehalose trehalohydrolase: DAD186_09330.

## Reaction sequence 34 (genes listed for only part of it)
Step 1: L-Valine <=> 3-Methyl-2-oxobutanoic acid. Reaction R01214 (DAD186_13060), as in step 5 of reaction sequence 1.
Step 2: 3-Methyl-2-oxobutanoic acid <=> 2-Dehydropantoate. 5,10-Methylenetetrahydrofolate + 3-Methyl-2-oxobutanoic acid + H2O <=> Tetrahydrofolate + 2-Dehydropantoate (R01226, EC 2.1.2.11). Catalysed by 3-methyl-2-oxobutanoate hydroxymethyltransferase: DAD186_10460.
Step 3: 2-Dehydropantoate <=> (R)-Pantoate. Reaction R02472.
Step 4: New starting compound: L-Aspartate <=> beta-Alanine. L-Aspartate <=> beta-Alanine + CO2 (R00489, EC 4.1.1.11). Catalysed by aspartate 1-decarboxylase: DAD186_08460.
Step 5: (R)-Pantoate + beta-Alanine <=> Pantothenate. ATP + (R)-Pantoate + beta-Alanine <=> AMP + Diphosphate + Pantothenate (R02473, EC 6.3.2.1). Catalysed by pantoate--beta-alanine ligase: DAD186_08700.

## Reaction sequence 35 (genes listed for only part of it)
Step 1: Acetyl-CoA <=> Malonyl-CoA. ATP + Acetyl-CoA + HCO3- <=> ADP + Orthophosphate + Malonyl-CoA (R00742, EC 6.4.1.2). Catalysed by acetyl-CoA/propionyl-CoA/long-chain acyl-CoA carboxylase, biotin carboxylase, biotin carboxyl carrier protein: DAD186_15420.
Step 2: Malonyl-CoA <=> Malonyl-[acyl-carrier protein]. Malonyl-CoA + Acyl-carrier protein <=> CoA + Malonyl-[acyl-carrier protein] (R01626, EC 2.3.1.39). Catalysed by [acyl-carrier-protein] S-malonyltransferase: DAD186_10310.
Step 3: From the substrate of step 1: Acetyl-CoA <=> Acetyl-[acyl-carrier protein]. Reaction R01624.
Step 4: Acetyl-[acyl-carrier protein] + Malonyl-[acyl-carrier protein] <=> Acetoacetyl-[acp]. Acetyl-[acyl-carrier protein] + Malonyl-[acyl-carrier protein] <=> Acetoacetyl-[acp] + CO2 + Acyl-carrier protein (R04355, EC 2.3.1.179). Catalysed by 3-oxoacyl-[acyl-carrier-protein] synthase II: DAD186_10280.
Alternative to steps 3-4: Acetyl-CoA + Malonyl-[acyl-carrier protein] <=> Acetoacetyl-[acp]. Acetyl-CoA + Malonyl-[acyl-carrier protein] <=> Acetoacetyl-[acp] + CoA + CO2 (R10707, EC 2.3.1.180). Catalysed by 3-oxoacyl-[acyl-carrier-protein] synthase III: DAD186_10300.

## Reaction sequence 36 (genes listed for only part of it)
Step 1: GTP <=> (8S)-3',8-Cyclo-7,8-dihydroguanosine 5'-triphosphate. GTP + S-Adenosyl-L-methionine + Reduced acceptor <=> (8S)-3',8-Cyclo-7,8-dihydroguanosine 5'-triphosphate + 5'-Deoxyadenosine + L-Methionine + Acceptor (R09394, EC 4.1.99.22). Catalysed by GTP 3',8-cyclase: DAD186_03550.
Step 2: (8S)-3',8-Cyclo-7,8-dihydroguanosine 5'-triphosphate <=> Precursor Z. (8S)-3',8-Cyclo-7,8-dihydroguanosine 5'-triphosphate + H2O <=> Precursor Z + Diphosphate (R11372, EC 4.6.1.17). Catalysed by cyclic pyranopterin monophosphate synthase: DAD186_03570.
Step 3: Precursor Z <=> Molybdopterin. Precursor Z + 2 Thiocarboxy-[sulfur-carrier protein] <=> Molybdopterin + 2 Sulfur-carrier protein (R09395, EC 2.8.1.12). Catalysed by molybdopterin synthase catalytic subunit: DAD186_03590.
Step 4: Molybdopterin <=> Adenylated molybdopterin. Reaction R09726.
Step 5: Adenylated molybdopterin <=> Molybdoenzyme molybdenum cofactor. Adenylated molybdopterin + Molybdate <=> Molybdoenzyme molybdenum cofactor + AMP + H2O (R09735, EC 2.10.1.1). Catalysed by molybdopterin molybdotransferase: DAD186_03440, DAD186_03560.

## Reaction sequence 37 (genes listed for only part of it)
Step 1: Betaine <=> N,N-Dimethylglycine. Reaction R13016.
Step 2: N,N-Dimethylglycine <=> Sarcosine. Reaction R01564 or R01565 or R13028.
Step 3: Sarcosine <=> Glycine. Sarcosine + H2O + Oxygen <=> Glycine + Formaldehyde + Hydrogen peroxide (R00610, EC 1.5.3.1). Catalysed by sarcosine oxidase, subunit alpha: DAD186_17240; sarcosine oxidase, subunit beta: DAD186_17220; sarcosine oxidase, subunit delta: DAD186_17230; sarcosine oxidase, subunit gamma: DAD186_17250. Alternatively: Sarcosine + Tetrahydrofolate + Oxygen <=> Glycine + 5,10-Methylenetetrahydrofolate + Hydrogen peroxide (R12967, EC 1.5.3.24). Catalysed by sarcosine oxidase, subunit alpha: DAD186_17240; sarcosine oxidase, subunit beta: DAD186_17220; sarcosine oxidase, subunit delta: DAD186_17230; sarcosine oxidase, subunit gamma: DAD186_17250.
Step 4: Glycine <=> L-Serine. Reaction R00945 (DAD186_15580), as in step 1 of reaction sequence 12.
Step 5: L-Serine <=> Pyruvate. L-Serine <=> Pyruvate + Ammonia (R00220, EC 4.3.1.17). Catalysed by L-serine dehydratase: DAD186_08480.

## Reaction sequence 38 (genes listed for only part of it)
Step 1: AMP <=> IMP. Reaction R00181.
Step 2: IMP <=> Inosine. IMP + H2O <=> Inosine + Orthophosphate (R01126, EC 3.1.3.5). Catalysed by 5'-nucleotidase: DAD186_02470, DAD186_03910.
Step 3: From the substrate of step 1: AMP <=> Adenosine. AMP + H2O <=> Adenosine + Orthophosphate (R00183, EC 3.1.3.5). Catalysed by 5'-nucleotidase: DAD186_02470, DAD186_03910.
Step 4: Adenosine <=> Inosine. Adenosine + H2O <=> Inosine + Ammonia (R01560, EC 3.5.4.4). Catalysed by adenosine deaminase: DAD186_04950; purine-nucleoside/S-methyl-5'-thioadenosine phosphorylase / adenosine deaminase: DAD186_16010.
Step 5: Inosine <=> Hypoxanthine. Inosine + Orthophosphate <=> Hypoxanthine + alpha-D-Ribose 1-phosphate (R01863, EC 2.4.2.1). Catalysed by purine-nucleoside phosphorylase: DAD186_15430; purine-nucleoside phosphorylase: DAD186_08330; purine-nucleoside/S-methyl-5'-thioadenosine phosphorylase / adenosine deaminase: DAD186_16010.
Step 6: Hypoxanthine <=> Xanthine. Reaction R01768 or R01769.
Step 7: Xanthine <=> Urate. Reaction R02103 or R02107.

## Reaction sequence 39
Step 1: Chorismate <=> Prephenate (R01715, EC 5.4.99.5). Catalysed by chorismate mutase: DAD186_17260.
Step 2: Prephenate <=> Phenylpyruvate. Prephenate <=> Phenylpyruvate + H2O + CO2 (R01373, EC 4.2.1.51). Catalysed by prephenate dehydratase: DAD186_19680.
Step 3: Phenylpyruvate <=> L-Phenylalanine. L-Phenylalanine + 2-Oxoglutarate <=> Phenylpyruvate + L-Glutamate (R00694, EC 2.6.1.1, 2.6.1.9). Catalysed by aspartate aminotransferase: DAD186_04960; histidinol-phosphate aminotransferase: DAD186_18410.

## Reaction sequence 40
Step 1: Chorismate <=> Prephenate. Reaction R01715 (DAD186_17260), as in step 1 of reaction sequence 39.
Step 2: Prephenate <=> 3-(4-Hydroxyphenyl)pyruvate. Prephenate + NAD+ <=> 3-(4-Hydroxyphenyl)pyruvate + CO2 + NADH + H+ (R01728, EC 1.3.1.12). Catalysed by prephenate dehydrogenase: DAD186_11280.
Step 3: 3-(4-Hydroxyphenyl)pyruvate <=> L-Tyrosine. L-Tyrosine + 2-Oxoglutarate <=> 3-(4-Hydroxyphenyl)pyruvate + L-Glutamate (R00734, EC 2.6.1.1, 2.6.1.9). Catalysed by aspartate aminotransferase: DAD186_04960; histidinol-phosphate aminotransferase: DAD186_18410.

## Reaction sequence 41 (genes listed for only part of it)
Step 1: UMP <=> UDP. ATP + UMP <=> ADP + UDP (R00158, EC 2.7.4.22). Catalysed by uridylate kinase: DAD186_16730.
Step 2: UDP <=> UTP. ATP + UDP <=> ADP + UTP (R00156, EC 2.7.4.6). Catalysed by nucleoside-diphosphate kinase: DAD186_16990.
Step 3: UTP <=> CTP. Reaction R00571 or R00573.
Step 4: CTP <=> CDP. ATP + CDP <=> ADP + CTP (R00570, EC 2.7.4.6). Catalysed by nucleoside-diphosphate kinase: DAD186_16990.

## Reaction sequence 42 (genes listed for only part of it)
Step 1: Pyruvate <=> (R)-2-Methylmalate. Reaction R07399.
Step 2: (R)-2-Methylmalate <=> 2-Methylmaleate. (R)-2-Methylmalate <=> 2-Methylmaleate + H2O (R03896, EC 4.2.1.35). Catalysed by 3-isopropylmalate/(R)-2-methylmalate dehydratase large subunit: DAD186_12850; 3-isopropylmalate/(R)-2-methylmalate dehydratase small subunit: DAD186_12840.
Step 3: 2-Methylmaleate <=> D-erythro-3-Methylmalate. 2-Methylmaleate + H2O <=> D-erythro-3-Methylmalate (R03898, EC 4.2.1.35). Catalysed by 3-isopropylmalate/(R)-2-methylmalate dehydratase large subunit: DAD186_12850; 3-isopropylmalate/(R)-2-methylmalate dehydratase small subunit: DAD186_12840.
Step 4: D-erythro-3-Methylmalate <=> 2-Oxobutanoate. 2-Oxobutanoate + CO2 + NADH + H+ <=> D-erythro-3-Methylmalate + NAD+ (R00994, EC 1.1.1.85). Catalysed by 3-isopropylmalate dehydrogenase: DAD186_13070.

## Reaction sequence 43 (genes listed for only part of it)
Step 1: D-Galactose <=> alpha-D-Galactose (R10619, EC 5.1.3.3). Catalysed by aldose 1-epimerase: DAD186_08730.
Step 2: alpha-D-Galactose <=> alpha-D-Galactose 1-phosphate. ATP + alpha-D-Galactose <=> ADP + alpha-D-Galactose 1-phosphate (R01092, EC 2.7.1.6). Catalysed by galactokinase: DAD186_04740, DAD186_04940.
Step 3: alpha-D-Galactose 1-phosphate + UDP-glucose <=> UDP-alpha-D-galactose + D-Glucose 1-phosphate. Reaction R00955.
Step 4: UDP-alpha-D-galactose <=> UDP-glucose. Reaction R00291 (DAD186_17170, DAD186_17550), as in step 1 of reaction sequence 21.

## Reaction sequence 44 (genes listed for only part of it)
Step 1: L-Methionine <=> S-Adenosyl-L-methionine. Orthophosphate + Diphosphate + S-Adenosyl-L-methionine <=> ATP + L-Methionine + H2O (R00177, EC 2.5.1.6). Catalysed by S-adenosylmethionine synthetase: DAD186_11710.
Step 2: S-Adenosyl-L-methionine <=> S-Adenosyl-L-homocysteine. Reaction R10404.

The pathway described above: Metabolic pathways - Dermabacter vaginalis
KEGG pathway dva01100
